AGORA2 Enterobacter nov ERR2221289: Cholesterol metabolism
Organism: Enterobacter nov ERR2221289
4 reactions and 3 genes.

1. Dimethylallyltranstransferase (DMATT), EC 2.5.1.1
   Dimethylallyl diphosphate + Isopentenyl diphosphate → Geranyl diphosphate + Diphosphate  (cytosol)
   Genes: ERR2221289.contigs.RAST.CDS.5263 and unknown genes and ERR2221289.contigs.RAST.CDS.5642
   Rhea 22411; KEGG R01658; MetaNetX MNXR97512

2. Geranyltranstransferase (GRTT), EC 2.5.1.10
   Geranyl diphosphate + Isopentenyl diphosphate → Farnesyl diphosphate + Diphosphate  (cytosol)
   Genes: unknown genes and ERR2221289.contigs.RAST.CDS.5642 and ERR2221289.contigs.RAST.CDS.5263
   Rhea 19364; KEGG R02003; MetaNetX MNXR99634

3. Farnesyltranstransferase (FRTT), EC 2.5.1.29
   Farnesyl diphosphate + Isopentenyl diphosphate → 2-trans,6-trans,10-trans-geranylgeranyl diphosphate(3-) + Diphosphate  (cytosol)
   Genes: ERR2221289.contigs.RAST.CDS.5642
   MetaNetX MNXR55435

4. Farnesyltranstransferase (Trans, Trans, Cis-Geranylgeranyl Diphosphate-Generating) (FT), EC 2.5.1.-
   Farnesyl diphosphate + Isopentenyl diphosphate → Diphosphate + trans,trans,cis-Geranylgeranyl diphosphate  (cytosol)
   Genes: ERR2221289.contigs.RAST.CDS.3782
   MetaNetX MNXR99666

Genes: ERR2221289.contigs.RAST.CDS.5263, ERR2221289.contigs.RAST.CDS.5642, ERR2221289.contigs.RAST.CDS.3782